Inorganic polyphosphates metabolism in an organism or community that the file does not name
Subsystem of GCF_001421785 (apachecolab/GEM-Generation-Pipeline), a genome-scale metabolic model of an organism or community that the file does not name. It holds 3 reactions and 2 genes.
The model file names no subsystems; reactions are grouped by the subsystem or pathway that their identifiers have in BiGG, VMH, KEGG or MetaCyc, so a group may be only a fragment of its pathway.

1. Inorganic diphosphatase (IDPh_1)
   H2O + Diphosphate -> 2 Phosphate + H+  (cytosol)
   Genes: WP_056422549.1

2. Polyphosphate utilization  GDP dependent (PPK50_B)
   47 GDP + Polyphosphate 50 -> 47 GTP + Inorganic triphosphate  (cytosol)
   Genes: WP_056424809.1

3. Polyphosphate kinase  PolyP synthesis (PPK50r)
   47 ATP + Inorganic triphosphate <-> 47 ADP + Polyphosphate 50  (cytosol)
   Genes: WP_056424809.1

Genes: WP_056422549.1, WP_056424809.1